gluconeogenesis, glycolysis in Arabidopsis thaliana
Subsystem of Arabidopsis_Metabolism (HAHerrmann/CBM_Matlab), a genome-scale metabolic model of Arabidopsis thaliana. It holds 4 reactions and 12 genes.

- H2O, water + Phosphoenolpyruvate <-> 2-Phosphoglycerate in the cytosol. Enolase (EC 4.2.1.11), encoded by 2*(ENOC or LOS2).
- 2-Phosphoglycerate <-> 3-Phosphoglycerate in the cytosol. PGA mutase (EC 5.4.2.1), encoded by AT5G04120 or AT3G50520 or iPGAM1 or iPGAM2.
- ATP + 3-Phosphoglycerate <-> ADP + 3-Phospho-D-glyceroyl phosphate in the cytosol. PGA kinase (EC 2.7.2.3), encoded by PGK1 or PGK.
- Orthophosphate + NAD+ + Glyceraldehyde 3-phosphate <-> 3-Phospho-D-glyceroyl phosphate + NADH in the cytosol. GAP dehydrogenase (EC 1.2.1.12), encoded by 4*(GAPC1 or GAPC2).